Phosphatidylcholine Biosynthesis PC(10:0/10:0) (SMP0002529, PW002799)

Organism: Saccharomyces cerevisiae
Category: Metabolite Pathway / Metabolic

Description
Phosphatidyl ethanolamine reacts with S-adenosylmethionine through a phosphatdylethanolamine N-methyltransferase resulting in the release of hydrogen ion and S-adenosylhomocysteine an a PE-NMe. The PE-NMe reacts with S'-adenosylmethionine through a phosphotidyl-N-methylethanolamine N-methyltransferase resulting in the release of hydrogen ion, s-adenosylhomocysteine and PE-NMe2. The PE-NMe2 reacts with s-adenosylmethionine through a phosphotidyl-N-methylethanolamine N-methyltransferase resuilting in the release of hydrogen ion, s-adenosylhomocysteine and PC

Proteins
Phosphatidyl-N-methylethanolamine N-methyltransferase (OPI3, P05375); Phosphatidylethanolamine N-methyltransferase (CHO2, P05374)

Metabolites
Hydrogen Ion; PC(10:0/10:0); PE(10:0/10:0); PE-NMe(10:0/10:0); PE-NMe2(10:0/10:0); S-Adenosylhomocysteine; S-Adenosylmethionine

Steps
1. PE(10:0/10:0) + S-Adenosylmethionine => S-Adenosylhomocysteine + PE-NMe(10:0/10:0) + Hydrogen Ion; enzyme: Phosphatidylethanolamine N-methyltransferase (CHO2); EC 2.1.1.17
2. PE-NMe(10:0/10:0) + S-Adenosylmethionine => S-Adenosylhomocysteine + Hydrogen Ion + PE-NMe2(10:0/10:0); enzyme: Phosphatidyl-N-methylethanolamine N-methyltransferase (OPI3); EC 2.1.1.17,2.1.1.71
3. S-Adenosylmethionine + PE-NMe2(10:0/10:0) => S-Adenosylhomocysteine + Hydrogen Ion + PC(10:0/10:0); enzyme: Phosphatidyl-N-methylethanolamine N-methyltransferase (OPI3)

References
PMID 20656373, PMID 11115895, PMID 16246068, PMID 8585325, PMID 2445736, PMID 9169869, PMID 8840504, PMID 8641269